Biosynthesis of amino acids - Corynebacterium lizhenjunii
KEGG pathway cliz01230
Organism: Corynebacterium lizhenjunii (Prokaryotes > Bacteria > Actinomycetota > Corynebacterium)
Derived from the reference map by orthology, which does not show that the pathway is active here.
Class: Pathway map

Valine/isoleucine biosynthesis, pyruvate => valine / 2-oxobutanoate => isoleucine (module M00019, complete in this genome)
(1) Pyruvate => (S)-2-Acetolactate. (S)-2-Acetolactate + CO2 <=> 2 Pyruvate (R00226, EC 2.2.1.6). Catalysed by acetolactate synthase I/II/III large subunit: G7Y31_05000, G7Y31_09565; acetolactate synthase I/III small subunit: ilvN (G7Y31_05005).
(2) (S)-2-Acetolactate <=> 3-Hydroxy-3-methyl-2-oxobutanoic acid (R05071, EC 1.1.1.86). Catalysed by ketol-acid reductoisomerase: ilvC (G7Y31_05010).
(3) 3-Hydroxy-3-methyl-2-oxobutanoic acid => (R)-2,3-Dihydroxy-3-methylbutanoate. (R)-2,3-Dihydroxy-3-methylbutanoate + NADP+ <=> 3-Hydroxy-3-methyl-2-oxobutanoic acid + NADPH + H+ (R04440, EC 1.1.1.86). Catalysed by ketol-acid reductoisomerase: ilvC.
* Alternative to steps 2-3: (S)-2-Acetolactate => (R)-2,3-Dihydroxy-3-methylbutanoate. (R)-2,3-Dihydroxy-3-methylbutanoate + NADP+ <=> (S)-2-Acetolactate + NADPH + H+ (R04439, EC 1.1.1.86). Catalysed by ketol-acid reductoisomerase: ilvC.
(4) (R)-2,3-Dihydroxy-3-methylbutanoate => 3-Methyl-2-oxobutanoic acid. (R)-2,3-Dihydroxy-3-methylbutanoate <=> 3-Methyl-2-oxobutanoic acid + H2O (R04441, EC 4.2.1.9). Catalysed by dihydroxy-acid dehydratase: ilvD (G7Y31_04990).
(5) 3-Methyl-2-oxobutanoic acid <=> L-Valine. L-Valine + 2-Oxoglutarate <=> 3-Methyl-2-oxobutanoic acid + L-Glutamate (R01214, EC 2.6.1.42). Catalysed by branched-chain amino acid aminotransferase: G7Y31_08195.
(6) New starting compound: 2-Oxobutanoate => (S)-2-Aceto-2-hydroxybutanoate. Pyruvate + 2-Oxobutanoate <=> (S)-2-Aceto-2-hydroxybutanoate + CO2 (R08648, EC 2.2.1.6). Catalysed by acetolactate synthase I/II/III large subunit: G7Y31_05000, G7Y31_09565; acetolactate synthase I/III small subunit: ilvN.
(7) (S)-2-Aceto-2-hydroxybutanoate <=> (R)-3-Hydroxy-3-methyl-2-oxopentanoate (R05069, EC 1.1.1.86). Catalysed by ketol-acid reductoisomerase: ilvC.
(8) (R)-3-Hydroxy-3-methyl-2-oxopentanoate => (R)-2,3-Dihydroxy-3-methylpentanoate. (R)-2,3-Dihydroxy-3-methylpentanoate + NADP+ <=> (R)-3-Hydroxy-3-methyl-2-oxopentanoate + NADPH + H+ (R05068, EC 1.1.1.86). Catalysed by ketol-acid reductoisomerase: ilvC.
(9) (R)-2,3-Dihydroxy-3-methylpentanoate => (S)-3-Methyl-2-oxopentanoic acid. (R)-2,3-Dihydroxy-3-methylpentanoate <=> (S)-3-Methyl-2-oxopentanoic acid + H2O (R05070, EC 4.2.1.9). Catalysed by dihydroxy-acid dehydratase: ilvD.
(10) (S)-3-Methyl-2-oxopentanoic acid <=> L-Isoleucine. L-Isoleucine + 2-Oxoglutarate <=> (S)-3-Methyl-2-oxopentanoic acid + L-Glutamate (R02199, EC 2.6.1.42). Catalysed by branched-chain amino acid aminotransferase: G7Y31_08195.

Lysine biosynthesis, succinyl-DAP pathway, aspartate => lysine (module M00016, complete in this genome)
(1) L-Aspartate => 4-Phospho-L-aspartate. ATP + L-Aspartate <=> ADP + 4-Phospho-L-aspartate (R00480, EC 2.7.2.4). Catalysed by aspartate kinase: G7Y31_00875.
(2) 4-Phospho-L-aspartate => L-Aspartate 4-semialdehyde. L-Aspartate 4-semialdehyde + Orthophosphate + NADP+ <=> 4-Phospho-L-aspartate + NADPH + H+ (R02291, EC 1.2.1.11). Catalysed by aspartate-semialdehyde dehydrogenase: G7Y31_00880.
(3) L-Aspartate 4-semialdehyde => (2S,4S)-4-Hydroxy-2,3,4,5-tetrahydrodipicolinate. L-Aspartate 4-semialdehyde + Pyruvate <=> (2S,4S)-4-Hydroxy-2,3,4,5-tetrahydrodipicolinate + H2O (R10147, EC 4.3.3.7). Catalysed by 4-hydroxy-tetrahydrodipicolinate synthase: G7Y31_02090, dapA (G7Y31_07300).
(4) (2S,4S)-4-Hydroxy-2,3,4,5-tetrahydrodipicolinate => 2,3,4,5-Tetrahydrodipicolinate. 2,3,4,5-Tetrahydrodipicolinate + NAD+ + H2O <=> (2S,4S)-4-Hydroxy-2,3,4,5-tetrahydrodipicolinate + NADH + H+ (R04198, EC 1.17.1.8). Catalysed by 4-hydroxy-tetrahydrodipicolinate reductase: G7Y31_07310. Alternatively: 2,3,4,5-Tetrahydrodipicolinate + NADP+ + H2O <=> (2S,4S)-4-Hydroxy-2,3,4,5-tetrahydrodipicolinate + NADPH + H+ (R04199, EC 1.17.1.8). Catalysed by 4-hydroxy-tetrahydrodipicolinate reductase: G7Y31_07310.
(5) 2,3,4,5-Tetrahydrodipicolinate => N-Succinyl-2-L-amino-6-oxoheptanedioate. Succinyl-CoA + 2,3,4,5-Tetrahydrodipicolinate + H2O <=> CoA + N-Succinyl-2-L-amino-6-oxoheptanedioate (R04365, EC 2.3.1.117). Catalysed by 2,3,4,5-tetrahydropyridine-2,6-dicarboxylate N-succinyltransferase: dapD (G7Y31_04305).
(6) N-Succinyl-2-L-amino-6-oxoheptanedioate => N-Succinyl-LL-2,6-diaminoheptanedioate. N-Succinyl-LL-2,6-diaminoheptanedioate + 2-Oxoglutarate <=> N-Succinyl-2-L-amino-6-oxoheptanedioate + L-Glutamate (R04475, EC 2.6.1.17). Catalysed by acetylornithine/N-succinyldiaminopimelate aminotransferase: G7Y31_05430; N-succinyldiaminopimelate aminotransferase: G7Y31_03345.
(7) N-Succinyl-LL-2,6-diaminoheptanedioate => LL-2,6-Diaminoheptanedioate. N-Succinyl-LL-2,6-diaminoheptanedioate + H2O <=> Succinate + LL-2,6-Diaminoheptanedioate (R02734, EC 3.5.1.18). Catalysed by succinyl-diaminopimelate desuccinylase: G7Y31_04315.
(8) LL-2,6-Diaminoheptanedioate <=> meso-2,6-Diaminoheptanedioate (R02735, EC 5.1.1.7). Catalysed by diaminopimelate epimerase: G7Y31_07150.
(9) meso-2,6-Diaminoheptanedioate => L-Lysine. meso-2,6-Diaminoheptanedioate <=> L-Lysine + CO2 (R00451, EC 4.1.1.20). Catalysed by diaminopimelate decarboxylase: lysA (G7Y31_04580).

Methionine biosynthesis, aspartate => homoserine => methionine (module M00017, complete in this genome)
(1) L-Aspartate => 4-Phospho-L-aspartate. Reaction R00480 (G7Y31_00875), as in step 1 of module M00016.
(2) 4-Phospho-L-aspartate => L-Aspartate 4-semialdehyde. Reaction R02291 (G7Y31_00880), as in step 2 of module M00016.
(3) L-Aspartate 4-semialdehyde => L-Homoserine. L-Homoserine + NAD+ <=> L-Aspartate 4-semialdehyde + NADH + H+ (R01773, EC 1.1.1.3). Catalysed by homoserine dehydrogenase: G7Y31_04585. Alternatively: L-Homoserine + NADP+ <=> L-Aspartate 4-semialdehyde + NADPH + H+ (R01775, EC 1.1.1.3). Catalysed by homoserine dehydrogenase: G7Y31_04585.
(4) L-Homoserine => O-Succinyl-L-homoserine. Succinyl-CoA + L-Homoserine <=> CoA + O-Succinyl-L-homoserine (R01777, EC 2.3.1.46). Catalysed by homoserine O-acetyltransferase/O-succinyltransferase: G7Y31_09450.
(5) O-Succinyl-L-homoserine => L-Cystathionine. O-Succinyl-L-homoserine + L-Cysteine <=> L-Cystathionine + Succinate (R03260, EC 2.5.1.48). Catalysed by cystathionine gamma-synthase: G7Y31_09665.
(6) From the product of step 3: L-Homoserine => O-Phospho-L-homoserine. ATP + L-Homoserine <=> ADP + O-Phospho-L-homoserine (R01771, EC 2.7.1.39). Catalysed by homoserine kinase: G7Y31_04590.
(7) O-Phospho-L-homoserine => L-Cystathionine. Reaction R13363. No gene is listed for this step.
(8) L-Cystathionine => L-Homocysteine. L-Cystathionine + H2O <=> L-Homocysteine + Ammonia + Pyruvate (R01286, EC 4.4.1.13). Catalysed by cysteine-S-conjugate beta-lyase: G7Y31_08720.
(9) L-Homocysteine => L-Methionine. 5-Methyltetrahydropteroyltri-L-glutamate + L-Homocysteine <=> Tetrahydropteroyltri-L-glutamate + L-Methionine (R04405, EC 2.1.1.14). Catalysed by 5-methyltetrahydropteroyltriglutamate--homocysteine methyltransferase: metE (G7Y31_00175), G7Y31_07890.

Histidine biosynthesis, PRPP => histidine (module M00026, complete in this genome)
(1) 5-Phospho-alpha-D-ribose 1-diphosphate => 1-(5-Phospho-D-ribosyl)-ATP. 1-(5-Phospho-D-ribosyl)-ATP + Diphosphate <=> ATP + 5-Phospho-alpha-D-ribose 1-diphosphate (R01071, EC 2.4.2.17). Catalysed by ATP phosphoribosyltransferase: G7Y31_05895.
(2) 1-(5-Phospho-D-ribosyl)-ATP => Phosphoribosyl-AMP. 1-(5-Phospho-D-ribosyl)-ATP + H2O <=> Phosphoribosyl-AMP + Diphosphate (R04035, EC 3.6.1.31). Catalysed by phosphoribosyl-ATP pyrophosphohydrolase: G7Y31_05900.
(3) Phosphoribosyl-AMP => 5-(5-Phospho-D-ribosylaminoformimino)-1-(5-phosphoribosyl)-imidazole-4-carboxamide. Phosphoribosyl-AMP + H2O <=> 5-(5-Phospho-D-ribosylaminoformimino)-1-(5-phosphoribosyl)-imidazole-4-carboxamide (R04037, EC 3.5.4.19). Catalysed by phosphoribosyl-AMP cyclohydrolase: hisI (G7Y31_07780).
(4) 5-(5-Phospho-D-ribosylaminoformimino)-1-(5-phosphoribosyl)-imidazole-4-carboxamide <=> N-(5'-Phospho-D-1'-ribulosylformimino)-5-amino-1-(5''-phospho-D-ribosyl)-4-imidazolecarboxamide (R04640, EC 5.3.1.16). Catalysed by phosphoribosyl isomerase A: priA (G7Y31_07795).
(5) N-(5'-Phospho-D-1'-ribulosylformimino)-5-amino-1-(5''-phospho-D-ribosyl)-4-imidazolecarboxamide => D-erythro-1-(Imidazol-4-yl)glycerol 3-phosphate. N-(5'-Phospho-D-1'-ribulosylformimino)-5-amino-1-(5''-phospho-D-ribosyl)-4-imidazolecarboxamide + L-Glutamine <=> D-erythro-1-(Imidazol-4-yl)glycerol 3-phosphate + 1-(5'-Phosphoribosyl)-5-amino-4-imidazolecarboxamide + L-Glutamate (R04558, EC 4.3.2.10). Catalysed by imidazole glycerol-phosphate synthase subunit HisF: hisF (G7Y31_07785); imidazole glycerol-phosphate synthase subunit HisH: hisH (G7Y31_07800).
(6) D-erythro-1-(Imidazol-4-yl)glycerol 3-phosphate => 3-(Imidazol-4-yl)-2-oxopropyl phosphate. D-erythro-1-(Imidazol-4-yl)glycerol 3-phosphate <=> 3-(Imidazol-4-yl)-2-oxopropyl phosphate + H2O (R03457, EC 4.2.1.19). Catalysed by imidazoleglycerol-phosphate dehydratase: hisB (G7Y31_07815).
(7) 3-(Imidazol-4-yl)-2-oxopropyl phosphate => L-Histidinol phosphate. L-Histidinol phosphate + 2-Oxoglutarate <=> 3-(Imidazol-4-yl)-2-oxopropyl phosphate + L-Glutamate (R03243, EC 2.6.1.9). Catalysed by histidinol-phosphate aminotransferase: hisC (G7Y31_00625), G7Y31_07820.
(8) L-Histidinol phosphate => L-Histidinol. L-Histidinol phosphate + H2O <=> L-Histidinol + Orthophosphate (R03013, EC 3.1.3.15). Catalysed by histidinol-phosphatase: hisN (G7Y31_03225).
(9) L-Histidinol => L-Histidinal. L-Histidinol + NAD+ <=> L-Histidinal + NADH + H+ (R03012, EC 1.1.1.23). Catalysed by histidinol dehydrogenase: hisD (G7Y31_07825).
(10) L-Histidinal => L-Histidine. L-Histidinal + H2O + NAD+ <=> L-Histidine + NADH + H+ (R01163, EC 1.1.1.23). Catalysed by histidinol dehydrogenase: hisD.

Tryptophan biosynthesis, chorismate => tryptophan (module M00023, complete in this genome)
(1) Chorismate => Anthranilate. Chorismate + Ammonia <=> Anthranilate + Pyruvate + H2O (R00985, EC 4.1.3.27). Catalysed by anthranilate synthase component I: G7Y31_11695; anthranilate synthase component II: G7Y31_11700. Alternatively: Chorismate + L-Glutamine <=> Anthranilate + Pyruvate + L-Glutamate (R00986, EC 4.1.3.27). Catalysed by anthranilate synthase component I: G7Y31_11695; anthranilate synthase component II: G7Y31_11700.
(2) Anthranilate => N-(5-Phospho-D-ribosyl)anthranilate. N-(5-Phospho-D-ribosyl)anthranilate + Diphosphate <=> Anthranilate + 5-Phospho-alpha-D-ribose 1-diphosphate (R01073, EC 2.4.2.18). Catalysed by anthranilate phosphoribosyltransferase: trpD (G7Y31_11705).
(3) N-(5-Phospho-D-ribosyl)anthranilate <=> 1-(2-Carboxyphenylamino)-1-deoxy-D-ribulose 5-phosphate (R03509, EC 5.3.1.24). Catalysed by indole-3-glycerol phosphate synthase / phosphoribosylanthranilate isomerase: trpCF (G7Y31_11710); phosphoribosyl isomerase A: priA.
(4) 1-(2-Carboxyphenylamino)-1-deoxy-D-ribulose 5-phosphate => Indoleglycerol phosphate. 1-(2-Carboxyphenylamino)-1-deoxy-D-ribulose 5-phosphate <=> Indoleglycerol phosphate + CO2 + H2O (R03508, EC 4.1.1.48). Catalysed by indole-3-glycerol phosphate synthase: G7Y31_07745; indole-3-glycerol phosphate synthase / phosphoribosylanthranilate isomerase: trpCF.
(5) Indoleglycerol phosphate => L-Tryptophan. L-Serine + Indoleglycerol phosphate <=> L-Tryptophan + D-Glyceraldehyde 3-phosphate + H2O (R02722, EC 4.2.1.20). Catalysed by tryptophan synthase alpha chain: trpA (G7Y31_11720); tryptophan synthase beta chain: trpB (G7Y31_11715).

Glycolysis, core module involving three-carbon compounds (module M00002, complete in this genome)
(1) Glycerone phosphate <=> D-Glyceraldehyde 3-phosphate. D-Glyceraldehyde 3-phosphate <=> Glycerone phosphate (R01015, EC 5.3.1.1). Catalysed by triosephosphate isomerase (TIM): G7Y31_06140.
(2) D-Glyceraldehyde 3-phosphate <=> 3-Phospho-D-glyceroyl phosphate. D-Glyceraldehyde 3-phosphate + Orthophosphate + NAD+ <=> 3-Phospho-D-glyceroyl phosphate + NADH + H+ (R01061, EC 1.2.1.12). Catalysed by glyceraldehyde 3-phosphate dehydrogenase (phosphorylating): G7Y31_03925, gap (G7Y31_06150).
(3) 3-Phospho-D-glyceroyl phosphate <=> 3-Phospho-D-glycerate. ATP + 3-Phospho-D-glycerate <=> ADP + 3-Phospho-D-glyceroyl phosphate (R01512, EC 2.7.2.3). Catalysed by phosphoglycerate kinase: G7Y31_06145.
(4) 3-Phospho-D-glycerate <=> 2-Phospho-D-glycerate. 2-Phospho-D-glycerate <=> 3-Phospho-D-glycerate (R01518, EC 5.4.2.11). Catalysed by 2,3-bisphosphoglycerate-dependent phosphoglycerate mutase: G7Y31_01375.
(5) 2-Phospho-D-glycerate <=> Phosphoenolpyruvate. 2-Phospho-D-glycerate <=> Phosphoenolpyruvate + H2O (R00658, EC 4.2.1.11). Catalysed by enolase 1/2/3: eno (G7Y31_03995).
(6) Phosphoenolpyruvate => Pyruvate. ATP + Pyruvate <=> ADP + Phosphoenolpyruvate (R00200, EC 2.7.1.40). Catalysed by pyruvate kinase: pyk (G7Y31_07735).

Ornithine biosynthesis, glutamate => ornithine (module M00028, complete in this genome)
(1) L-Glutamate => N-Acetyl-L-glutamate. Acetyl-CoA + L-Glutamate <=> CoA + N-Acetyl-L-glutamate (R00259, EC 2.3.1.1). Catalysed by glutamate N-acetyltransferase / amino-acid N-acetyltransferase: argJ (G7Y31_05420); N-acetylglutamate synthase: G7Y31_10510.
(2) N-Acetyl-L-glutamate => N-Acetyl-L-glutamate 5-phosphate. ATP + N-Acetyl-L-glutamate <=> ADP + N-Acetyl-L-glutamate 5-phosphate (R02649, EC 2.7.2.8). Catalysed by acetylglutamate kinase: argB (G7Y31_05425).
(3) N-Acetyl-L-glutamate 5-phosphate => N-Acetyl-L-glutamate 5-semialdehyde. N-Acetyl-L-glutamate 5-semialdehyde + Orthophosphate + NADP+ <=> N-Acetyl-L-glutamate 5-phosphate + NADPH + H+ (R03443, EC 1.2.1.38). Catalysed by N-acetyl-gamma-glutamyl-phosphate reductase: G7Y31_05415.
(4) N-Acetyl-L-glutamate 5-semialdehyde => N-Acetylornithine. N-Acetylornithine + 2-Oxoglutarate <=> N-Acetyl-L-glutamate 5-semialdehyde + L-Glutamate (R02283, EC 2.6.1.11). Catalysed by acetylornithine/N-succinyldiaminopimelate aminotransferase: G7Y31_05430.
(5) N-Acetylornithine => L-Ornithine. N-Acetylornithine + L-Glutamate <=> L-Ornithine + N-Acetyl-L-glutamate (R02282, EC 2.3.1.35). Catalysed by glutamate N-acetyltransferase / amino-acid N-acetyltransferase: argJ.

Pentose phosphate pathway, non-oxidative phase, fructose-6P => ribose-5P (module M00007, complete in this genome)
(1) D-Fructose 6-phosphate + D-Glyceraldehyde 3-phosphate <=> D-Erythrose 4-phosphate + D-Xylulose 5-phosphate (R01067, EC 2.2.1.1). Catalysed by transketolase: G7Y31_06110.
(2) D-Erythrose 4-phosphate + D-Fructose 6-phosphate <=> Sedoheptulose 7-phosphate + D-Glyceraldehyde 3-phosphate. Sedoheptulose 7-phosphate + D-Glyceraldehyde 3-phosphate <=> D-Erythrose 4-phosphate + D-Fructose 6-phosphate (R08575, EC 2.2.1.2). Catalysed by transaldolase: tal (G7Y31_06115).
(3) Sedoheptulose 7-phosphate + D-Glyceraldehyde 3-phosphate <=> D-Ribose 5-phosphate + D-Xylulose 5-phosphate (R01641, EC 2.2.1.1). Catalysed by transketolase: G7Y31_06110.
(4) D-Xylulose 5-phosphate <=> D-Ribulose 5-phosphate. D-Ribulose 5-phosphate <=> D-Xylulose 5-phosphate (R01529, EC 5.1.3.1). Catalysed by ribulose-phosphate 3-epimerase: rpe (G7Y31_06200).
(5) D-Ribulose 5-phosphate <=> D-Ribose 5-phosphate. D-Ribose 5-phosphate <=> D-Ribulose 5-phosphate (R01056, EC 5.3.1.6). Catalysed by ribose 5-phosphate isomerase B: G7Y31_09020.

Serine biosynthesis, glycerate-3P => serine (module M00020, complete in this genome)
(1) 3-Phospho-D-glycerate <=> 3-Phosphonooxypyruvate. 3-Phospho-D-glycerate + NAD+ <=> 3-Phosphonooxypyruvate + NADH + H+ (R01513, EC 1.1.1.95). Catalysed by D-3-phosphoglycerate dehydrogenase / 2-oxoglutarate reductase: G7Y31_05025.
(2) 3-Phosphonooxypyruvate <=> O-Phospho-L-serine. O-Phospho-L-serine + 2-Oxoglutarate <=> 3-Phosphonooxypyruvate + L-Glutamate (R04173, EC 2.6.1.52). Catalysed by phosphoserine aminotransferase: G7Y31_03415.
(3) O-Phospho-L-serine => L-Serine. O-Phospho-L-serine + H2O <=> L-Serine + Orthophosphate (R00582, EC 3.1.3.3). Catalysed by phosphoserine phosphatase: serB (G7Y31_09960).

Citrate cycle, first carbon oxidation, oxaloacetate => 2-oxoglutarate (module M00010, complete in this genome)
(1) Oxaloacetate + Acetyl-CoA => Citrate. Citrate + CoA <=> Acetyl-CoA + H2O + Oxaloacetate (R00351, EC 2.3.3.1, 2.3.3.5). Catalysed by citrate synthase: G7Y31_03420; 2-methylcitrate synthase: G7Y31_09245.
(2) Citrate => Isocitrate. Citrate <=> cis-Aconitate + H2O (R01325, EC 4.2.1.3). Catalysed by aconitate hydratase A / 2-methylisocitrate dehydratase: acnA (G7Y31_05985). Then: Isocitrate <=> cis-Aconitate + H2O (R01900, EC 4.2.1.3). Catalysed by aconitate hydratase A / 2-methylisocitrate dehydratase: acnA. Alternatively: Citrate <=> Isocitrate (R01324, EC 4.2.1.3). Catalysed by aconitate hydratase A / 2-methylisocitrate dehydratase: acnA.
(3) Isocitrate => 2-Oxoglutarate. Isocitrate + NADP+ <=> Oxalosuccinate + NADPH + H+ (R01899, EC 1.1.1.42). Catalysed by isocitrate dehydrogenase: G7Y31_09380. Then: Oxalosuccinate <=> 2-Oxoglutarate + CO2 (R00268, EC 1.1.1.42). Catalysed by isocitrate dehydrogenase: G7Y31_09380. Alternatively: Isocitrate + NADP+ <=> 2-Oxoglutarate + CO2 + NADPH + H+ (R00267, EC 1.1.1.42). Catalysed by isocitrate dehydrogenase: G7Y31_09380.

Proline biosynthesis, glutamate => proline (module M00015, complete in this genome)
(1) L-Glutamate => L-Glutamyl 5-phosphate. ATP + L-Glutamate <=> ADP + L-Glutamyl 5-phosphate (R00239, EC 2.7.2.11). Catalysed by glutamate 5-kinase: G7Y31_08855.
(2) L-Glutamyl 5-phosphate => L-Glutamate 5-semialdehyde. L-Glutamate 5-semialdehyde + Orthophosphate + NADP+ <=> L-Glutamyl 5-phosphate + NADPH + H+ (R03313, EC 1.2.1.41). Catalysed by glutamate-5-semialdehyde dehydrogenase: G7Y31_08845.
(3) L-Glutamate 5-semialdehyde => (S)-1-Pyrroline-5-carboxylate. L-Glutamate 5-semialdehyde <=> (S)-1-Pyrroline-5-carboxylate + H2O (R03314). Non-enzymatic.
(4) (S)-1-Pyrroline-5-carboxylate => L-Proline. L-Proline + NADP+ <=> (S)-1-Pyrroline-5-carboxylate + NADPH + H+ (R01251, EC 1.5.1.2). Catalysed by pyrroline-5-carboxylate reductase: proC (G7Y31_01405).

Arginine biosynthesis, ornithine => arginine (module M00844, complete in this genome)
(1) Carbamoyl phosphate + L-Ornithine => L-Citrulline. Carbamoyl phosphate + L-Ornithine <=> Orthophosphate + L-Citrulline (R01398, EC 2.1.3.3). Catalysed by ornithine carbamoyltransferase: argF (G7Y31_05435).
(2) L-Citrulline + L-Aspartate => N-(L-Arginino)succinate. ATP + L-Citrulline + L-Aspartate <=> AMP + Diphosphate + N-(L-Arginino)succinate (R01954, EC 6.3.4.5). Catalysed by argininosuccinate synthase: G7Y31_05445.
(3) N-(L-Arginino)succinate => L-Arginine + Fumarate. N-(L-Arginino)succinate <=> Fumarate + L-Arginine (R01086, EC 4.3.2.1). Catalysed by argininosuccinate lyase: argH (G7Y31_05450).

Cysteine biosynthesis, serine => cysteine (module M00021, complete in this genome)
(1) L-Serine => O-Acetyl-L-serine. L-Serine + Acetyl-CoA <=> O-Acetyl-L-serine + CoA (R00586, EC 2.3.1.30). Catalysed by serine O-acetyltransferase: cysE (G7Y31_10105).
(2) O-Acetyl-L-serine + Hydrogen sulfide => L-Cysteine. O-Acetyl-L-serine + Hydrogen sulfide <=> L-Cysteine + Acetate (R00897, EC 2.5.1.47). Catalysed by cysteine synthase: cysK (G7Y31_10100).

Shikimate pathway, phosphoenolpyruvate + erythrose-4P => chorismate (module M00022, partly present)
(1) Phosphoenolpyruvate + D-Erythrose 4-phosphate => 2-Dehydro-3-deoxy-D-arabino-heptonate 7-phosphate. Phosphoenolpyruvate + D-Erythrose 4-phosphate + H2O <=> 2-Dehydro-3-deoxy-D-arabino-heptonate 7-phosphate + Orthophosphate (R01826, EC 2.5.1.54). Catalysed by 3-deoxy-7-phosphoheptulonate synthase: G7Y31_08115.
(2) 2-Dehydro-3-deoxy-D-arabino-heptonate 7-phosphate => 3-Dehydroquinate. 2-Dehydro-3-deoxy-D-arabino-heptonate 7-phosphate <=> 3-Dehydroquinate + Orthophosphate (R03083, EC 4.2.3.4). Catalysed by 3-dehydroquinate synthase: G7Y31_06325.
(3) 3-Dehydroquinate => 3-Dehydroshikimate. 3-Dehydroquinate <=> 3-Dehydroshikimate + H2O (R03084, EC 4.2.1.10). Catalysed by 3-dehydroquinate dehydratase II: aroQ (G7Y31_06320).
(4) 3-Dehydroshikimate => Shikimate. Reaction R02413. No gene is listed for this step.
(5) Shikimate => Shikimate 3-phosphate. ATP + Shikimate <=> ADP + Shikimate 3-phosphate (R02412, EC 2.7.1.71). Catalysed by shikimate kinase: G7Y31_06330.
(6) Shikimate 3-phosphate => 5-O-(1-Carboxyvinyl)-3-phosphoshikimate. Phosphoenolpyruvate + Shikimate 3-phosphate <=> Orthophosphate + 5-O-(1-Carboxyvinyl)-3-phosphoshikimate (R03460, EC 2.5.1.19). Catalysed by 3-phosphoshikimate 1-carboxyvinyltransferase: aroA (G7Y31_03050).
(7) 5-O-(1-Carboxyvinyl)-3-phosphoshikimate => Chorismate. 5-O-(1-Carboxyvinyl)-3-phosphoshikimate <=> Chorismate + Orthophosphate (R01714, EC 4.2.3.5). Catalysed by chorismate synthase: aroC (G7Y31_06335).

Phenylalanine biosynthesis, chorismate => phenylpyruvate => phenylalanine (module M00024, partly present)
(1) Chorismate <=> Prephenate (R01715, EC 5.4.99.5). Catalysed by chorismate mutase: G7Y31_03520.
(2) Prephenate => Phenylpyruvate. Prephenate <=> Phenylpyruvate + H2O + CO2 (R01373, EC 4.2.1.51). Catalysed by prephenate dehydratase: pheA (G7Y31_11115).
(3) Phenylpyruvate => L-Phenylalanine. L-Phenylalanine + 2-Oxoglutarate <=> Phenylpyruvate + L-Glutamate (R00694, EC 2.6.1.9). Catalysed by histidinol-phosphate aminotransferase: hisC, G7Y31_07820.

Tyrosine biosynthesis, chorismate => HPP => tyrosine (module M00025, partly present)
(1) Chorismate => Prephenate. Reaction R01715 (G7Y31_03520), as in step 1 of module M00024.
(2) Prephenate => 3-(4-Hydroxyphenyl)pyruvate. Prephenate + NAD+ <=> 3-(4-Hydroxyphenyl)pyruvate + CO2 + NADH + H+ (R01728, EC 1.3.1.12). Catalysed by prephenate dehydrogenase: G7Y31_00715.
(3) 3-(4-Hydroxyphenyl)pyruvate => L-Tyrosine. L-Tyrosine + 2-Oxoglutarate <=> 3-(4-Hydroxyphenyl)pyruvate + L-Glutamate (R00734, EC 2.6.1.9). Catalysed by histidinol-phosphate aminotransferase: hisC, G7Y31_07820.

Isoleucine biosynthesis, pyruvate => 2-oxobutanoate (module M00535, partly present)
(1) Pyruvate => (R)-2-Methylmalate. Reaction R07399. No gene is listed for this step.
(2) (R)-2-Methylmalate => 2-Methylmaleate. (R)-2-Methylmalate <=> 2-Methylmaleate + H2O (R03896, EC 4.2.1.35). Catalysed by 3-isopropylmalate/(R)-2-methylmalate dehydratase large subunit: leuC (G7Y31_05190); 3-isopropylmalate/(R)-2-methylmalate dehydratase small subunit: leuD (G7Y31_05195).
(3) 2-Methylmaleate => D-erythro-3-Methylmalate. 2-Methylmaleate + H2O <=> D-erythro-3-Methylmalate (R03898, EC 4.2.1.35). Catalysed by 3-isopropylmalate/(R)-2-methylmalate dehydratase large subunit: leuC; 3-isopropylmalate/(R)-2-methylmalate dehydratase small subunit: leuD.
(4) D-erythro-3-Methylmalate => 2-Oxobutanoate. 2-Oxobutanoate + CO2 + NADH + H+ <=> D-erythro-3-Methylmalate + NAD+ (R00994, EC 1.1.1.85). Catalysed by 3-isopropylmalate dehydrogenase: G7Y31_05030.

Cysteine biosynthesis, methionine => cysteine (module M00609, partly present)
(1) L-Methionine => S-Adenosyl-L-methionine. Orthophosphate + Diphosphate + S-Adenosyl-L-methionine <=> ATP + L-Methionine + H2O (R00177, EC 2.5.1.6). Catalysed by S-adenosylmethionine synthetase: G7Y31_06225.
(2) S-Adenosyl-L-methionine => S-Adenosyl-L-homocysteine. Reaction R10404. No gene is listed for this step.
(3) S-Adenosyl-L-homocysteine => S-Ribosyl-L-homocysteine. S-Adenosyl-L-homocysteine + H2O <=> S-Ribosyl-L-homocysteine + Adenine (R00194, EC 3.2.2.9). Catalysed by adenosylhomocysteine nucleosidase: G7Y31_10755.
(4) S-Ribosyl-L-homocysteine => L-Homocysteine. S-Ribosyl-L-homocysteine <=> (S)-4,5-Dihydroxypentane-2,3-dione + L-Homocysteine (R01291, EC 4.4.1.21). Catalysed by S-ribosylhomocysteine lyase: G7Y31_01310.
(5) L-Homocysteine => L-Cystathionine. Reaction R10305. No gene is listed for this step.
(6) L-Cystathionine => L-Cysteine. Reaction R01001. No gene is listed for this step.

Formaldehyde assimilation, ribulose monophosphate pathway (module M00345, partly present)
(1) D-Ribulose 5-phosphate + Formaldehyde <=> D-arabino-Hex-3-ulose 6-phosphate. Reaction R05338. No gene is listed for this step.
(2) D-arabino-Hex-3-ulose 6-phosphate <=> D-Fructose 6-phosphate. Reaction R05339. No gene is listed for this step.
(3) D-Fructose 6-phosphate <=> D-Fructose 1,6-bisphosphate. ATP + D-Fructose 6-phosphate <=> ADP + D-Fructose 1,6-bisphosphate (R00756, EC 2.7.1.11). Catalysed by ATP-dependent phosphofructokinase / diphosphate-dependent phosphofructokinase: G7Y31_04940.
(4) D-Fructose 1,6-bisphosphate <=> D-Glyceraldehyde 3-phosphate. D-Fructose 1,6-bisphosphate <=> Glycerone phosphate + D-Glyceraldehyde 3-phosphate (R01068, EC 4.1.2.13). Catalysed by fructose-bisphosphate aldolase, class II: fbaA (G7Y31_10650).

Further reactions
* L-Threonine => 2-Oxobutanoate. L-Threonine <=> 2-Oxobutanoate + Ammonia (R00996, EC 4.3.1.19). Catalysed by threonine dehydratase: ilvA (G7Y31_07880).
* O-Phospho-L-homoserine => L-Threonine. O-Phospho-L-homoserine + H2O <=> L-Threonine + Orthophosphate (R01466, EC 4.2.3.1). Catalysed by threonine synthase: G7Y31_08280.
* L-Arogenate => L-Phenylalanine. L-Arogenate <=> L-Phenylalanine + H2O + CO2 (R00691, EC 4.2.1.51). Catalysed by prephenate dehydratase: pheA.
* D-Ribose 5-phosphate => 5-Phospho-alpha-D-ribose 1-diphosphate. ATP + D-Ribose 5-phosphate <=> AMP + 5-Phospho-alpha-D-ribose 1-diphosphate (R01049, EC 2.7.6.1). Catalysed by ribose-phosphate pyrophosphokinase: G7Y31_03950.
* Pyruvate => Oxaloacetate. ATP + Pyruvate + HCO3- <=> ADP + Orthophosphate + Oxaloacetate (R00344, EC 6.4.1.1). Catalysed by pyruvate carboxylase: G7Y31_09240.
* 3-Methyl-2-oxobutanoic acid => alpha-Isopropylmalate. alpha-Isopropylmalate + CoA <=> Acetyl-CoA + 3-Methyl-2-oxobutanoic acid + H2O (R01213, EC 2.3.3.13). Catalysed by 2-isopropylmalate synthase: leuA (G7Y31_00850).
* alpha-Isopropylmalate => (2R,3S)-3-Isopropylmalate. (2R,3S)-3-Isopropylmalate <=> alpha-Isopropylmalate (R10170, EC 4.2.1.33). Catalysed by 3-isopropylmalate/(R)-2-methylmalate dehydratase large subunit: leuC; 3-isopropylmalate/(R)-2-methylmalate dehydratase small subunit: leuD.
* (2R,3S)-3-Isopropylmalate => 4-Methyl-2-oxopentanoate. (2R,3S)-3-Isopropylmalate + NAD+ <=> 4-Methyl-2-oxopentanoate + CO2 + NADH + H+ (R10052, EC 1.1.1.85). Catalysed by 3-isopropylmalate dehydrogenase: G7Y31_05030.
* L-Aspartate => L-Asparagine. ATP + L-Aspartate + L-Glutamine + H2O <=> AMP + Diphosphate + L-Asparagine + L-Glutamate (R00578, EC 6.3.5.4). Catalysed by asparagine synthase (glutamine-hydrolysing): asnB (G7Y31_08175).
* L-Glutamate => L-Glutamine. ATP + L-Glutamate + Ammonia <=> ADP + Orthophosphate + L-Glutamine (R00253, EC 6.3.1.2). Catalysed by glutamine synthetase: glnA (G7Y31_08260), G7Y31_08300, G7Y31_09585.
* Glycine <=> L-Serine. 5,10-Methylenetetrahydrofolate + Glycine + H2O <=> Tetrahydrofolate + L-Serine (R00945, EC 2.1.2.1). Catalysed by glycine hydroxymethyltransferase: G7Y31_04070.
* L-Serine => Pyruvate. L-Serine <=> Pyruvate + Ammonia (R00220, EC 4.3.1.17, 4.3.1.19). Catalysed by L-serine dehydratase: G7Y31_06405; threonine dehydratase: ilvA.
* L-Ornithine => L-Proline. L-Ornithine <=> L-Proline + Ammonia (R00671, EC 4.3.1.12). Catalysed by ornithine cyclodeaminase: G7Y31_05460.
* 2-Oxoglutarate <=> L-Glutamate. L-Alanine + 2-Oxoglutarate <=> Pyruvate + L-Glutamate (R00258, EC 2.6.1.2). Catalysed by alanine-synthesizing transaminase: G7Y31_10810.
* (S)-1-Pyrroline-5-carboxylate => L-Proline. L-Proline + NAD+ <=> (S)-1-Pyrroline-5-carboxylate + NADH + H+ (R01248, EC 1.5.1.2). Catalysed by pyrroline-5-carboxylate reductase: proC.
* O-Phospho-L-serine => L-Cysteine. O-Phospho-L-serine + Hydrogen sulfide <=> L-Cysteine + Orthophosphate (R07274, EC 2.5.1.47). Catalysed by cysteine synthase: cysK.
* L-Histidinol => L-Histidine. L-Histidinol + 2 NAD+ + H2O <=> L-Histidine + 2 NADH + 2 H+ (R01158, EC 1.1.1.23). Catalysed by histidinol dehydrogenase: hisD.
* L-Leucine <=> 4-Methyl-2-oxopentanoate. L-Leucine + 2-Oxoglutarate <=> 4-Methyl-2-oxopentanoate + L-Glutamate (R01090, EC 2.6.1.42). Catalysed by branched-chain amino acid aminotransferase: G7Y31_08195.

Modules complete in this genome
* Valine/isoleucine biosynthesis, pyruvate => valine / 2-oxobutanoate => isoleucine (M00019)
* Serine biosynthesis, glycerate-3P => serine (M00020)
* Cysteine biosynthesis, serine => cysteine (M00021)
* Tryptophan biosynthesis, chorismate => tryptophan (M00023)
* Histidine biosynthesis, PRPP => histidine (M00026)
* Ornithine biosynthesis, glutamate => ornithine (M00028)
* Citrate cycle, first carbon oxidation, oxaloacetate => 2-oxoglutarate (M00010)
* Glycolysis, core module involving three-carbon compounds (M00002)
* PRPP biosynthesis, ribose-5P => PRPP (M00005)
* Pentose phosphate pathway, non-oxidative phase, fructose-6P => ribose-5P (M00007)
* Proline biosynthesis, glutamate => proline (M00015)
* Lysine biosynthesis, succinyl-DAP pathway, aspartate => lysine (M00016)
* Methionine biosynthesis, aspartate => homoserine => methionine (M00017)
* Threonine biosynthesis, aspartate => homoserine => threonine (M00018)
* Isoleucine biosynthesis, threonine => 2-oxobutanoate => isoleucine (M00570)
* Leucine biosynthesis, 2-oxoisovalerate => 2-oxoisocaproate (M00432)
* Arginine biosynthesis, ornithine => arginine (M00844)
